One subsystem of 180_genome (pavan-kumar-s/community_modelling), a genome-scale metabolic model of an organism or community that the file does not name: 28 reactions and 11 genes.

reaction | equation | compartment | EC | gene rule | PMID
Acetyl-CoA:acetyl-CoA C-acetyltransferase | 2 Acetyl-CoA ⇌ CoA + Acetoacetyl-CoA | cytosol | 2.3.1.16, 2.3.1.9 | NODE_1_477156_478352 or NODE_1_1664651_1663479 | -
(S)-3-Hydroxybutanoyl-CoA:NAD+ oxidoreductase | NAD + (S)-3-Hydroxybutyryl-CoA ⇌ H+ + NADH + Acetoacetyl-CoA | cytosol | 1.1.1.35 | NODE_1_1842320_1841475 or NODE_1_478629_479453 | -
butanal:NAD+ oxidoreductase (CoA-acylating) | NAD + CoA + Butanal ⇌ H+ + NADH + Butyryl-CoA | cytosol | 1.2.1.57 | NODE_1_1233389_1230780 | -
butanal:NADP+ oxidoreductase (CoA-acylating) | NADP + CoA + Butanal ⇌ H+ + NADPH + Butyryl-CoA | cytosol | 1.2.1.57 | NODE_1_1233389_1230780 | -
butanoyl-CoA:acetyl-CoA C-butanoyltransferase | Acetyl-CoA + Butyryl-CoA ⇌ CoA + 3-Oxohexanoyl-CoA | cytosol | 2.3.1.9, 2.3.1.16 | NODE_1_1664645_1663482 or NODE_1_477156_478349 | -
(S)-Hydroxyhexanoyl-CoA:NAD+ oxidoreductase | NAD + (S)-Hydroxyhexanoyl-CoA ⇌ H+ + NADH + 3-Oxohexanoyl-CoA | cytosol | 1.1.1.35 | NODE_1_1842320_1841475 or NODE_1_2177099_2175297 or NODE_1_478629_479453 | -
(S)-3-Hydroxybutanoyl-CoA hydro-lyase | (S)-3-Hydroxybutyryl-CoA ⇌ H2O + Crotonyl-CoA | cytosol | 4.2.1.150 | NODE_1_1844415_1843636 or NODE_1_1845233_1844475 or NODE_1_476354_477100 | -
Butanoyl-CoA:(acceptor) 2,3-oxidoreductase | H+ + NADH + Crotonyl-CoA → NAD + Butyryl-CoA | cytosol | 1.3.1.44 | - | -
(3R)-3-Hydroxybutanoyl-CoA hydro-lyase | (R)-3-Hydroxybutanoyl-CoA ⇌ H2O + Crotonyl-CoA | cytosol | 4.2.1.150 | NODE_1_1844415_1843636 or NODE_1_1845233_1844475 or NODE_1_476354_477100 | -
rxn03874 | H2O + H+ + Crotonyl-CoA ⇌ 3-Hydroxybutanoyl-CoA | cytosol | 4.2.1.150 | NODE_1_1844415_1843636 or NODE_1_1845233_1844475 or NODE_1_476354_477100 | -
(S)-3-Hydroxyhexadecanoyl-CoA:NAD+ oxidoreductase | NAD + (S)-3-Hydroxyhexadecanoyl-CoA ⇌ H+ + NADH + 3-Oxopalmitoyl-CoA | cytosol | 1.1.1.35 | NODE_1_1842320_1841475 or NODE_1_2177099_2175297 or NODE_1_478629_479453 | -
(S)-3-Hydroxydodecanoyl-CoA:NAD+ oxidoreductase | NAD + (S)-3-Hydroxydodecanoyl-CoA ⇌ H+ + NADH + 3-Oxododecanoyl-CoA | cytosol | 1.1.1.35 | NODE_1_1842320_1841475 or NODE_1_2177099_2175297 or NODE_1_478629_479453 | -
(S)-Hydroxydecanoyl-CoA:NAD+ oxidoreductase | NAD + (S)-Hydroxydecanoyl-CoA ⇌ H+ + NADH + 3-Oxodecanoyl-CoA | cytosol | 1.1.1.35 | NODE_1_1842320_1841475 or NODE_1_2177099_2175297 or NODE_1_478629_479453 | -
(S)-Hydroxyoctanoyl-CoA:NAD+ oxidoreductase | NAD + (S)-Hydroxyoctanoyl-CoA ⇌ H+ + NADH + 3-Oxooctanoyl-CoA | cytosol | 1.1.1.35 | NODE_1_1842320_1841475 or NODE_1_2177099_2175297 or NODE_1_478629_479453 | -
3alpha,7alpha,24-trihydroxy-5beta-cholestanoyl-CoA:NAD+ oxidoreductase | NAD + 3alpha,7alpha,24-Trihydroxy-5beta-cholestanoyl-CoA ⇌ H+ + NADH + 3alpha,7alpha-Dihydroxy-5beta-24-oxocholestanoyl-CoA | cytosol | 1.1.1.35 | NODE_1_1842320_1841475 or NODE_1_478629_479453 | -
3alpha,7alpha,12alpha,24-tetrahydroxy-5beta-cholestanoyl-CoA:NAD+ oxidoreductase | NAD + 3alpha,7alpha,12alpha,24-Tetrahydroxy-5beta-cholestanoyl-CoA ⇌ H+ + NADH + 3alpha,7alpha,12alpha-Trihydroxy-5beta-24-oxocholestanoyl-CoA | cytosol | 1.1.1.35 | NODE_1_1842320_1841475 or NODE_1_478629_479453 | -
3alpha,7alpha,12alpha,24-tetrahydroxy-5beta-cholestanoyl-CoA:NAD+ oxidoreductase | NAD + (24R,25R)-3alpha,7alpha,12alpha,24-Tetrahydroxy-5beta-cholestan-26- oyl-CoA ⇌ H+ + NADH + 3alpha,7alpha,12alpha-Trihydroxy-5beta-24-oxocholestanoyl-CoA | cytosol | 1.1.1.35 | NODE_1_1842320_1841475 or NODE_1_478629_479453 | -
(3S)-3-Hydroxyacyl-CoA:NAD+ oxidoreductase | NAD + (Hydroxymethylphenyl)succinyl-CoA ⇌ H+ + NADH + Benzoylsuccinyl-CoA | cytosol | 1.1.1.35 | NODE_1_1842320_1841475 or NODE_1_478629_479453 | -
(S)-3-hydroxyacyl-CoA:NAD+ oxidoreductase | H+ + NADH + 3-Oxoadipyl-CoA → NAD + (3S)-3-Hydroxyadipyl-CoA | cytosol | 1.1.1.35 | NODE_1_1842320_1841475 or NODE_1_478629_479453 | -
(3S)-3-Hydroxyacyl-CoA:NAD+ oxidoreductase | NAD + (S)-3-Hydroxyacyl-CoA ⇌ H+ + NADH + 3-Oxoacyl-CoA | cytosol | 1.1.1.35 | NODE_1_1842320_1841475 or NODE_1_2177099_2175297 or NODE_1_478629_479453 | -
(S)-3-Hydroxytetradecanoyl-CoA:NAD+ oxidoreductase | H+ + NADH + 3-Oxotetradecanoyl-CoA → NAD + (S)-3-Hydroxytetradecanoyl-CoA | cytosol | 1.1.1.35 | NODE_1_1842320_1841475 or NODE_1_2177099_2175297 or NODE_1_478629_479453 | -
rxn07680 | NAD + 3-Hydroxy-OPC8-CoA ⇌ H+ + NADH + 3-Oxo-OPC8-CoA | cytosol | 1.1.1.35 | NODE_1_1842320_1841475 or NODE_1_2177099_2175297 or NODE_1_478629_479453 | -
rxn07684 | NAD + 3-Hydroxy-OPC6-CoA ⇌ H+ + NADH + 3-Oxo-OPC6-CoA | cytosol | 1.1.1.35 | NODE_1_1842320_1841475 or NODE_1_2177099_2175297 or NODE_1_478629_479453 | -
rxn07688 | NAD + 3-Hydroxy-OPC4-CoA ⇌ H+ + NADH + 3-Oxo-OPC4-CoA | cytosol | 1.1.1.35 | NODE_1_1842320_1841475 or NODE_1_2177099_2175297 or NODE_1_478629_479453 | -
3-hydroxy-5-methylhex-4-enoyl-CoA:NAD+ oxidoreductase | NAD + 3-Hydroxy-5-methylhex-4-enoyl-CoA ⇌ H+ + NADH + 5-Methyl-3-oxo-4-hexenoyl-CoA | cytosol | 1.1.1.35 | NODE_1_1842320_1841475 or NODE_1_478629_479453 | -
3-hydroxyacyl-CoA dehydrogenase (3-oxooctadecanoyl-CoA) | NAD + (S)-3-Hydroxyoctadecanoyl-CoA → H+ + NADH + 3-Oxostearoyl-CoA | cytosol | 1.1.1.35 | NODE_1_1842320_1841475 or NODE_1_478629_479453 | -
trans-2-hexenoyl-CoA  reductase (NAD+) | H+ + NADH + (2E)-Hexenoyl-CoA → NAD + Hexanoyl-CoA | cytosol | 1.3.1.44 | - | -
3-Hydroxy-2-methylpropanoate:NAD+ oxidoreductase | NAD + (2R)-3-hydroxy-2-methylpropanoate ⇌ H+ + NADH + (2S)-2-methyl-3-oxopropanoate | cytosol | 1.1.1.35 | NODE_1_1842320_1841475 or NODE_1_478629_479453 | -

Subsystem: pyruvate fermentation to butanol II (engineered)